Path2Models BMID000000141029: Reactions with no subsystem (part 7 of 8)
Organism: Burkholderia pseudomallei (strain 1710b)
972 reactions and 880 genes.

- H2O + 2 ferricytochrome c + hydroxylamine <-> 5 H(+) + nitrite + 2 a reduced c-type cytochrome in the intracellular. MNXR61976_i (EC 1.7.2.-), no gene assigned.
- H2O + nitric oxide + ferricytochrome c <-> 2 H(+) + nitrite + a reduced c-type cytochrome in the intracellular. MNXR62051_i (EC 1.7.2.1), encoded by MetaCyc_GBYB_4275_MONOMER.
- H2O + 2 ferricytochrome c + dinitrogen oxide <-> 2 H(+) + 2 a reduced c-type cytochrome + 2 nitric oxide in the intracellular. MNXR62050_i (EC 1.7.2.5), encoded by MetaCyc_GBYB_4272_MONOMER or MetaCyc_GBYB_4273_MONOMER or MetaCyc_GBYB_4274_MONOMER or MetaCyc_GBYB_2802_MONOMER.
- 2 H2O + 4 ferricytochrome c <-> 4 a reduced c-type cytochrome + dioxygen in the intracellular. MNXR61914_i (EC 1.9.3.1), encoded by MetaCyc_GBYB_6036_MONOMER or MetaCyc_GBYB_677_MONOMER or MetaCyc_GBYB_1492_MONOMER or MetaCyc_GBYB_5391_MONOMER or MetaCyc_GBYB_672_MONOMER or MetaCyc_GBYB_673_MONOMER or MetaCyc_GBYB_944_MONOMER or MetaCyc_GBYB_945_MONOMER or MetaCyc_GBYB_1491_MONOMER or MetaCyc_GBYB_2422_MONOMER.
- a reduced c-type cytochrome + an oxidized cytochrome c554 <-> a reduced cytochrome c554 + ferricytochrome c in the intracellular. MNXR63084_i, no gene assigned.
- H2O + 2 ferricytochrome c + dinitrogen <-> 2 H(+) + 2 a reduced c-type cytochrome + dinitrogen oxide in the intracellular. MNXR62554_i (EC 1.7.2.4), encoded by MetaCyc_GBYB_2255_MONOMER.
- 2 H(+) + 2 a reduced c-type cytochrome + pyruvate <-> 2 ferricytochrome c + (R)-lactate in the intracellular. MNXR61920_i (EC 1.1.2.4), encoded by MetaCyc_GBYB_4135_MONOMER or MetaCyc_GBYB_3341_MONOMER.
- H2O + 2 an oxidized pseudoazurin + dinitrogen oxide <-> 2 H(+) + a reduced pseudoazurin + 2 nitric oxide in the intracellular. MNXR22275_i (EC 1.7.9.-), encoded by MetaCyc_GBYB_4272_MONOMER or MetaCyc_GBYB_4273_MONOMER or MetaCyc_GBYB_4274_MONOMER or MetaCyc_GBYB_2802_MONOMER.
- H(+) + H2O + (3,4-dihydroxyphenyl)acetate + FAD <-> H(+) + FADH2 + dioxygen + 4-hydroxyphenylacetate in the intracellular. MNXR63548_i (EC 1.14.14.9), encoded by MetaCyc_GBYB_4231_MONOMER or MetaCyc_GBYB_4467_MONOMER.
- H2O + N5-hydroxy-L-ornithine <-> H(+) + L-ornithinium(1+) + dioxygen in the intracellular. MNXR21245_i, encoded by MetaCyc_GBYB_2090_MONOMER.
- H(+) + N(2)-succinyl-L-ornithinate(1-) + CoA <-> L-ornithinium(1+) + succinyl-CoA in the intracellular. MNXR63343_i (EC 2.3.1.109), encoded by MetaCyc_GBYB_2845_MONOMER or MetaCyc_GBYB_2846_MONOMER.
- acetoacetate + succinyl-CoA <-> succinate(2-) + acetoacetyl-CoA in the intracellular. MNXR64155_i (EC 2.8.3.5), encoded by MetaCyc_GBYB_1877_MONOMER or MetaCyc_GBYB_1878_MONOMER.
- H(+) + succinate(2-) + cystathionine <-> L-cysteine zwitterion + O-succinyl-L-homoserinate(1-) in the intracellular. R02508 (EC 2.5.1.48), encoded by BURPS1710b_A2511.
- (5-hydroxyindol-3-yl)acetaldehyde + L-cysteine zwitterion <-> 5-hydroxyindole thiazolidine carboxylate + H2O in the intracellular. MNXR21031_i, no gene assigned.
- ADP + phosphate + succinyl-CoA <-> CoA + succinate(2-) + ATP in the intracellular. MNXR64187_i (EC 6.2.1.5), encoded by MetaCyc_GBYB_976_MONOMER or MetaCyc_GBYB_977_MONOMER.
- H(+) + CoA + N(2)-(3-carboxylatopropionyl)-L-arginine(1-) <-> L-argininium(1+) + succinyl-CoA in the intracellular. MNXR61879_i (EC 2.3.1.109), encoded by MetaCyc_GBYB_2845_MONOMER or MetaCyc_GBYB_2846_MONOMER.
- pyruvate + hydroxylamine <-> H2O + pyruvate oxime in the intracellular. MNXR22557_i, no gene assigned.
- hexadecanedioyl-CoA: C37H60N7O19P3S + sn-glycerol 3-phosphate(2-) <-> CoA + 1-C16:0-DCA-2-LPA: C19H35O9P in the intracellular. RXN-13805, encoded by MetaCyc_GBYB_1070_MONOMER or MetaCyc_GBYB_2908_MONOMER.
- H(+) + (3E)-5-oxopent-3-ene-1,2,5-tricarboxylate <-> CO(2) + 2-oxohept-3-enedioate in the intracellular. MNXR7076_i (EC 4.1.1.68), encoded by MetaCyc_GBYB_6061_MONOMER or MetaCyc_GBYB_6062_MONOMER.
- S-adenosyl-L-homocysteine + a methylated methyl acceptor <-> S-adenosyl-L-methionine + a demethylated methyl acceptor in the intracellular. MNXR49698_i (EC 2.1.1.-), no gene assigned.
- H2O + casein <-> a peptide in the intracellular. MNXR61770_i (EC 3.4.21.101, 3.4.23.4), encoded by MetaCyc_GBYB_4878_MONOMER.
- H2O + protein polypeptide chain <-> a peptide + dipeptide in the intracellular. MNXR61754_i (EC 3.4.14.11), encoded by MetaCyc_GBYB_4898_MONOMER or MetaCyc_GBYB_6020_MONOMER.
- ATP + protein polypeptide chain <-> a phosphoprotein + ADP in the intracellular. ATP:protein phosphotransferase (EC 2.7.1.13, 2.7.11.1, 2.7.11.10, 2.7.11.11, 2.7.11.12, 2.7.11.13, 2.7.11.17, 2.7.11.21, 2.7.11.22, 2.7.11.24, 2.7.11.25, 2.7.11.30, 2.7.11.8, 2.7.11.9, 2.7.12.1, 2.7.12.2), encoded by MetaCyc_GBYB_405_MONOMER or MetaCyc_GBYB_762_MONOMER or MetaCyc_GBYB_5000_MONOMER or MetaCyc_GBYB_5234_MONOMER or MetaCyc_GBYB_2025_MONOMER.
- H2O + a phosphoprotein <-> protein polypeptide chain + phosphate in the intracellular. Phosphoprotein phosphohydrolase (EC 3.1.3.16), encoded by MetaCyc_GBYB_4701_MONOMER.
- Leu-tRNA(Leu) + protein polypeptide chain <-> L-leucyl-protein + polynucleotide in the intracellular. L-Leucyl-tRNA:protein leucyltransferase (EC 2.3.2.6), encoded by MetaCyc_GBYB_1980_MONOMER.
- H2O + N-substituted aminoacyl-tRNA <-> an N-substituted amino acid + polynucleotide in the intracellular. MNXR61873_i (EC 3.1.1.29), encoded by MetaCyc_GBYB_751_MONOMER.
- polynucleotide <-> tRNA containing 5,6-dihydrouridine in the intracellular. MNXR63853_i, encoded by MetaCyc_GBYB_1996_MONOMER.
- protein polypeptide chain + Arg-tRNA(Arg) <-> tRNA(Arg) + a [protein]-L-arginine in the intracellular. MNXR61880_i (EC 2.3.2.8), encoded by MetaCyc_GBYB_1979_MONOMER.
- a dolichyl β-D-mannosyl phosphate + protein polypeptide chain <-> a dolichyl phosphate + an O-D-mannosyl-protein in the intracellular. MNXR61518_i (EC 2.4.1.109), encoded by MetaCyc_GBYB_2399_MONOMER.
- H(+) + isobutyryl-CoA + FAD <-> H(+) + FADH2 + methylacrylyl-CoA in the intracellular. MNXR62024_i (EC 1.3.8.-), encoded by MetaCyc_GBYB_5976_MONOMER.
- H2O + methylacrylyl-CoA <-> 3-hydroxy-2-methylpropanoyl-CoA(4-) in the intracellular. MNXR62029_i (EC 4.2.1.17), encoded by MetaCyc_GBYB_5981_MONOMER or MetaCyc_GBYB_6081_MONOMER or MetaCyc_GBYB_634_MONOMER or MetaCyc_GBYB_4267_MONOMER or MetaCyc_GBYB_4950_MONOMER or MetaCyc_GBYB_5980_MONOMER or MetaCyc_GBYB_6159_MONOMER or MetaCyc_GBYB_6410_MONOMER or MetaCyc_GBYB_603_MONOMER or MetaCyc_GBYB_861_MONOMER or MetaCyc_GBYB_1463_MONOMER or MetaCyc_GBYB_1985_MONOMER or MetaCyc_GBYB_3563_MONOMER or MetaCyc_GBYB_3566_MONOMER.
- H(+) + CoA + 3-hydroxy-2-isobutyrate <-> 3-hydroxy-2-methylpropanoyl-CoA(4-) + H2O in the intracellular. 3-Hydroxy-2-methylpropanoyl-CoA hydrolase (EC 3.1.2.4), encoded by MetaCyc_GBYB_5981_MONOMER.
- L-canavanine + fumarate(2-) <-> canavaninosuccinate in the intracellular. MNXR22505_i (EC 4.3.2.1), encoded by MetaCyc_GBYB_1219_MONOMER or MetaCyc_GBYB_2153_MONOMER or MetaCyc_GBYB_2158_MONOMER or MetaCyc_GBYB_2646_MONOMER.
- H2O + methyl (-)-jasmonate <-> H(+) + methanol + jasmonate in the intracellular. MNXR62209_i (EC 3.1.1.1), encoded by MetaCyc_GBYB_4801_MONOMER or MetaCyc_GBYB_2107_MONOMER or MetaCyc_GBYB_5637_MONOMER or MetaCyc_GBYB_1006_MONOMER or MetaCyc_GBYB_2673_MONOMER.
- H(+) + methanol + salicylate <-> methyl salicylate + H2O in the intracellular. MNXR24752_i (EC 3.1.1.1), encoded by MetaCyc_GBYB_4801_MONOMER or MetaCyc_GBYB_2107_MONOMER or MetaCyc_GBYB_5637_MONOMER or MetaCyc_GBYB_1006_MONOMER or MetaCyc_GBYB_2673_MONOMER.
- H(+) + methanol + indole-3-acetate <-> methyl indole-3-acetate + H2O in the intracellular. MNXR21002_i (EC 3.1.1.1), encoded by MetaCyc_GBYB_4801_MONOMER or MetaCyc_GBYB_2107_MONOMER or MetaCyc_GBYB_5637_MONOMER or MetaCyc_GBYB_1006_MONOMER or MetaCyc_GBYB_2673_MONOMER.
- H(+) + HSO(3)(-) <-> HSO(3)(-) in the intracellular. MNXR23192_i, no gene assigned.
- isocitrate(3-) <-> citrate in the intracellular. citrate hydroxymutase (EC 4.2.1.3), encoded by BURPS1710b_A0800 or BURPS1710b_A1738.
- (2S)-2-isopropylmalate(2-) <-> (2R,3S)-3-isopropylmalate(2-) in the intracellular. 3-isopropylmalate dehydratase (EC 4.2.1.33), encoded by BURPS1710b_A0778 or BURPS1710b_A0776 or MetaCyc_GBYB_4574_MONOMER or MetaCyc_GBYB_4576_MONOMER.
- an N-acyl-D-mannosamine <-> an N-acyl-D-glucosamine in the intracellular. MNXR20571_i (EC 5.1.3.8), encoded by MetaCyc_GBYB_5545_MONOMER or MetaCyc_GBYB_527_MONOMER.
- glycolaldehyde + 2-amino-6-(hydroxymethyl)-7,8-dihydropteridin-4-ol <-> 7,8-dihydromonapterin in the intracellular. MNXR62226_i (EC 4.1.2.25), encoded by MetaCyc_GBYB_4189_MONOMER or MetaCyc_GBYB_520_MONOMER.
- 3-trans,5-cis-tetradecadienoyl-CoA <-> 2-trans,5-cis-tetradecadienoyl-CoA in the intracellular. MNXR63919_i, no gene assigned.
- H2O + 2-trans,5-cis-tetradecadienoyl-CoA <-> 3-hydroxy-5-cis-tetradecenoyl-CoA in the intracellular. MNXR24269_i, encoded by MetaCyc_GBYB_5981_MONOMER or MetaCyc_GBYB_6081_MONOMER or MetaCyc_GBYB_634_MONOMER.
- peptidylproline (ω = 180) <-> peptidylproline (ω = 0) in the intracellular. MNXR49336_i (EC 5.2.1.8), encoded by MetaCyc_GBYB_2693_MONOMER or MetaCyc_GBYB_3916_MONOMER or MetaCyc_GBYB_4208_MONOMER or MetaCyc_GBYB_4705_MONOMER or MetaCyc_GBYB_872_MONOMER or MetaCyc_GBYB_1140_MONOMER or MetaCyc_GBYB_2460_MONOMER or MetaCyc_GBYB_2470_MONOMER or MetaCyc_GBYB_2483_MONOMER or MetaCyc_GBYB_2683_MONOMER or MetaCyc_GBYB_2684_MONOMER or MetaCyc_GBYB_3125_MONOMER.
- AMP + RNase II substrate with no poly-A tail <-> RNase II poly-A substrate mRNA in the intracellular. MNXR24324_i (EC 3.1.13.1), encoded by MetaCyc_GBYB_4542_MONOMER or MetaCyc_GBYB_1377_MONOMER.
- H(+) + D-glycero-beta-D-manno-heptose 1,7-bisphosphate + ADP <-> D-glycero-D-manno-heptose 7-phosphate + ATP in the intracellular. MNXR58824_i (EC 2.7.1.167), encoded by MetaCyc_GBYB_2987_MONOMER.
- sedoheptulose 7-phosphate(2-) <-> D-glycero-D-manno-heptose 7-phosphate in the intracellular. D-glycero-beta-D-manno-heptose-7-phosphate aldose-ketose-isomerase (EC 5.3.1.28), encoded by MetaCyc_GBYB_40_MONOMER or MetaCyc_GBYB_3291_MONOMER.
- H(+) + N-acetyl-D-glucosamine 6-phosphate + ADP <-> N-acetyl-beta-D-glucosamine + ATP in the intracellular. MNXR20567_i (EC 2.7.1.59), no gene assigned.
- N-acetyl-beta-D-glucosamine + 1,6-anhydro-N-acetyl-beta-muramate <-> N-acetyl-β-D-glucosamine(anhydrous)-N-acetylmuramate + H2O in the intracellular. MNXR63890_i (EC 3.2.1.52), encoded by MetaCyc_GBYB_726_MONOMER or MetaCyc_GBYB_1808_MONOMER or MetaCyc_GBYB_2889_MONOMER.
- GlcNAc-1,6-anhMurNAc-L-Ala-γ-D-Glu-DAP-D-Ala + H2O <-> N-acetyl-β-D-glucosamine(anhydrous)-N-acetylmuramate + L-alanyl-gamma-D-glutamyl-meso-diaminopimelate-D-alanine in the intracellular. MNXR24228_i (EC 3.5.1.28), encoded by MetaCyc_GBYB_3512_MONOMER or MetaCyc_GBYB_4322_MONOMER or MetaCyc_GBYB_4724_MONOMER or MetaCyc_GBYB_1064_MONOMER or MetaCyc_GBYB_1972_MONOMER.
- a DNA containing 6-O-methylguanine + peptidyl-cysteine <-> DNA (without 6-O-methylguanine) + a protein-S-methyl-L-cysteine in the intracellular. MNXR61487_i (EC 2.1.1.63), encoded by MetaCyc_GBYB_322_MONOMER.
- H2O + peptidoglycan D-alanyl-DAP crosslink <-> peptidoglycan tetrapeptide, glycan chain 1 + peptidoglycan tetrapeptide, glycan chain 2 in the intracellular. MNXR49853_i (EC 3.4.-.-), encoded by MetaCyc_GBYB_1274_MONOMER.
- H2O + chitin <-> chitodextrin in the intracellular. MNXR61689_i (EC 3.2.1.14), encoded by MetaCyc_GBYB_2109_MONOMER.
- H2O + chitodextrin <-> beta-D-GlcpNAc-(1->4)-beta-D-GlcpNAc-(1->4)-beta-D-GlcpNAc in the intracellular. MNXR62644_i (EC 3.2.1.14), encoded by MetaCyc_GBYB_2109_MONOMER.
- H2O + beta-D-GlcpNAc-(1->4)-beta-D-GlcpNAc-(1->4)-beta-D-GlcpNAc <-> N-acetyl-D-glucosamine + N,N'-diacetylchitobiose in the intracellular. MNXR62645_i (EC 3.2.1.52), encoded by MetaCyc_GBYB_726_MONOMER or MetaCyc_GBYB_1808_MONOMER or MetaCyc_GBYB_2889_MONOMER.
- H2O + chitodextrin <-> N,N'-diacetylchitobiose in the intracellular. MNXR62643_i (EC 3.2.1.14), encoded by MetaCyc_GBYB_2109_MONOMER.
- H(+) + GMP(3-) + adenosylcobalamin 5'-phosphate <-> adenosylcobinamide-GDP + alpha-ribazole 5'-phosphate(2-) in the intracellular. MNXR11325_i (EC 2.7.8.26), encoded by MetaCyc_GBYB_1193_MONOMER.
- ATP + cob(I)yrinate a,c-diamide <-> adenosylcob(III)yrinate a,c-diamide + triphosphate(4-) in the intracellular. MNXR62102_i (EC 2.5.1.17), encoded by MetaCyc_GBYB_3340_MONOMER or MetaCyc_GBYB_2094_MONOMER.
- cleaved repressor LexA <-> repressor LexA in the intracellular. MNXR19906_i (EC 3.4.21.88), encoded by MetaCyc_GBYB_2012_MONOMER.
- H(+) + L-galactonate <-> L-galactono-1,4-lactone + H2O in the intracellular. MNXR17460_i, encoded by MetaCyc_GBYB_553_MONOMER.
- beta-lactam + H2O <-> a substituted β-amino acid in the intracellular. beta-Lactamhydrolase (EC 3.5.2.6), encoded by MetaCyc_GBYB_4127_MONOMER or MetaCyc_GBYB_6351_MONOMER or MetaCyc_GBYB_1043_MONOMER.
- H(+) + D-galactonate <-> D-glucono-1,4-lactone + H2O in the intracellular. MNXR61953_i (EC 3.1.1.25), encoded by MetaCyc_GBYB_553_MONOMER.
- H(+) + ADP + D-tagatofuranose 6-phosphate(2-) <-> ATP + keto-D-tagatose in the intracellular. MNXR38077_i (EC 2.7.1.101), encoded by MetaCyc_GBYB_1033_MONOMER.
- double-stranded DNA <-> a 5'-phosphooligonucleotide in the intracellular. MNXR63859_i (EC 3.1.11.5), encoded by MetaCyc_GBYB_1520_MONOMER or MetaCyc_GBYB_1521_MONOMER.
- double-stranded DNA <-> a 5' phosphodinucleotide + a 5'-phosphooligonucleotide in the intracellular. MNXR61645_i (EC 3.1.21.1), encoded by MetaCyc_GBYB_2716_MONOMER.
- (6R)-5,10-methenyltetrahydrofolate + ADP + phosphate <-> (6S)-5-formyltetrahydrofolate(2-) + ATP in the intracellular. MNXR2316_i (EC 6.3.3.2), encoded by MetaCyc_GBYB_452_MONOMER.
- ATP + double-stranded DNA <-> a negatively supercoiled DNA + ADP + phosphate in the intracellular. MNXR61838_i (EC 5.99.1.3), encoded by MetaCyc_GBYB_299_MONOMER or MetaCyc_GBYB_3001_MONOMER.
- a negatively supercoiled DNA <-> a relaxed DNA in the intracellular. MNXR20040_i (EC 5.99.1.2), encoded by MetaCyc_GBYB_1300_MONOMER or MetaCyc_GBYB_1301_MONOMER or MetaCyc_GBYB_343_MONOMER.
- eumelanin <-> melanochrome in the intracellular. MNXR21485_i, no gene assigned.
- indole-5,6-quinone + indole-5,6-quinone-2-carboxylate <-> melanochrome in the intracellular. MNXR21450_i, no gene assigned.
- (2R)-2-methylacyl-CoA <-> (2S)-2-methylacyl-CoA in the intracellular. (2S)-2-Methylacyl-CoA 2-epimerase (EC 5.1.99.4), encoded by MetaCyc_GBYB_288_MONOMER.
- H(+) + butyrate + 1,2-dibutyrin <-> tributyrin + H2O in the intracellular. MNXR10776_i (EC 3.1.1.13, 3.1.1.2, 3.1.1.3), encoded by MetaCyc_GBYB_4618_MONOMER or MetaCyc_GBYB_5265_MONOMER.
- H2O + adenosylcobalamin 5'-phosphate <-> adenosylcobalamin + phosphate in the intracellular. MNXR9339_i (EC 3.1.3.73), no gene assigned.
- H(+) + guanosine 3',5'-bis(diphosphate) + AMP <-> ATP + GDP(2-) in the intracellular. MNXR55552_i (EC 2.7.6.5), encoded by MetaCyc_GBYB_1887_MONOMER.
- H2O + dGDP + an oxidized NrdH glutaredoxin-like protein <-> GDP(2-) + a reduced NrdH glutaredoxin-like protein in the intracellular. MNXR63988_i (EC 1.17.4.-), no gene assigned.
- H2O + dADP + an oxidized NrdH glutaredoxin-like protein <-> ADP + a reduced NrdH glutaredoxin-like protein in the intracellular. MNXR63987_i (EC 1.17.4.-), no gene assigned.
- CDP + an oxidized NrdH glutaredoxin-like protein <-> H2O + dCDP + a reduced NrdH glutaredoxin-like protein in the intracellular. MNXR62119_i (EC 1.17.4.-), no gene assigned.
- UDP + a reduced NrdH glutaredoxin-like protein <-> H2O + dUDP + an oxidized NrdH glutaredoxin-like protein in the intracellular. MNXR63986_i (EC 1.17.4.-), no gene assigned.
- H(+) + dTDP + alpha-D-FucNAc4-(1->4)-beta-D-ManNAcA-(1->4)-D-GlcNAc-undecaprenyl diphosphate <-> beta-D-ManNAcA-(1->4)-alpha-D-GlcNAc-1-diphospho-ditrans,octacis-undecaprenol + dTDP-4-acetamido-4,6-dideoxy-D-galactose in the intracellular. MNXR61951_i (EC 2.4.1.-), no gene assigned.
- 3-methyladenine + a DNA containing a purinic site <-> a DNA with alkylated adenine + H2O in the intracellular. MNXR24216_i (EC 3.2.2.20), encoded by MetaCyc_GBYB_88_MONOMER.
- H2O + 1,8-diazacyclotetradecane-2,9-dione <-> N-(6-aminohexanoyl)-6-aminohexanoic acid zwitterion in the intracellular. 1,8-Diazacyclotetradecane-2,9-dione lactamhydrolase (EC 3.5.2.12), encoded by MetaCyc_GBYB_54_MONOMER.
- H2O + an N-acetyl-D-galactosalaminyl-[glycoprotein] <-> Polysaccharide + N-acetyl-beta-D-galactosamine in the intracellular. MNXR62415_i (EC 3.2.1.52), encoded by MetaCyc_GBYB_726_MONOMER or MetaCyc_GBYB_1808_MONOMER or MetaCyc_GBYB_2889_MONOMER.
- 2 H(+) + Polysaccharide + ferulate <-> feruloyl-polysaccharide + H2O in the intracellular. 4-hydroxy-3-methoxycinnamoyl-sugar hydrolase (EC 3.1.1.73), encoded by MetaCyc_GBYB_6164_MONOMER.
- H(+) + 5-dehydro-2-deoxy-D-gluconate <-> H(+) + 3D-3,5/4-trihydroxycyclohexane-1,2-dione + H2O in the intracellular. MNXR62109_i (EC 3.7.1.-), no gene assigned.
- H(+) + 3D-3,5/4-trihydroxycyclohexane-1,2-dione + H2O <-> 2D-2,3,5/4,6-pentahydroxycyclohexanone in the intracellular. MNXR56795_i (EC 4.2.1.44), encoded by MetaCyc_GBYB_1829_MONOMER.
- 2 H(+) + N-ethylmaleimide <-> N-ethylsuccinimide in the intracellular. MNXR24195_i (EC 1.-.-.-), encoded by MetaCyc_GBYB_6272_MONOMER.
- trehalose-trans-methoxy-mono-mycolate + phosphate <-> 6-O-trans-methoxy-mycolyl-trehalose-6-phosphate + H2O in the intracellular. MNXR24434_i (EC 3.1.3.12), encoded by MetaCyc_GBYB_2873_MONOMER.
- trehalose-cis-methoxy-mono-mycolate + phosphate <-> 6-O-cis-methoxy-mycolyl-trehalose-6-phosphate + H2O in the intracellular. MNXR24433_i (EC 3.1.3.12), encoded by MetaCyc_GBYB_2873_MONOMER.
- trehalose-trans-keto-mono-mycolate + phosphate <-> 6-O-trans-keto-mycolyl-trehalose-6-phosphate + H2O in the intracellular. MNXR24436_i (EC 3.1.3.12), encoded by MetaCyc_GBYB_2873_MONOMER.
- H(+) + D-xylulose 5-phosphate(2-) + ADP <-> ATP + D-xylulose in the intracellular. MNXR5372_i (EC 2.7.1.17), encoded by MetaCyc_GBYB_4942_MONOMER or MetaCyc_GBYB_4035_MONOMER or MetaCyc_GBYB_1022_MONOMER or MetaCyc_GBYB_1046_MONOMER.
- alpha,alpha'-trehalose 6-mycolate + phosphate <-> 6-O-mycolyl-trehalose-6-phosphate + H2O in the intracellular. MNXR24432_i (EC 3.1.3.12), encoded by MetaCyc_GBYB_2873_MONOMER.
- trehalose-cis-keto-mono-mycolate + phosphate <-> 6-O-cis-keto-mycolyl-trehalose-6-phosphate + H2O in the intracellular. MNXR24435_i (EC 3.1.3.12), encoded by MetaCyc_GBYB_2873_MONOMER.
- a 3'-terminal unsaturated sugar + a 5'-phosphopolynucleotide <-> a DNA containing abasic site in the intracellular. MNXR20028_i (EC 4.2.99.18), encoded by MetaCyc_GBYB_1336_MONOMER.
- a DNA containing a apyrimidinic site <-> a damaged DNA pyrimidine in the intracellular. MNXR24138_i (EC 4.2.99.18), encoded by MetaCyc_GBYB_1336_MONOMER.
- a tRNA pseudouridine38-40 <-> a tRNA uridine38-40 in the intracellular. MNXR48354_i (EC 5.4.99.12), encoded by MetaCyc_GBYB_4569_MONOMER.
- cyclobutadipyrimidine <-> DNA-Adjacent-Pyrimidines in the intracellular. MNXR61929_i (EC 4.1.99.3), encoded by MetaCyc_GBYB_2800_MONOMER.
- S-methyl-5-thio-D-ribulose 1-phosphate(2-) <-> 1-methylthio-xylulose 5-phosphate: C6H11O7PS in the intracellular. RXN-14006, no gene assigned.
- (S)-4-hydroxymandelate <-> (R)-4-hydroxymandelate in the intracellular. (S)-4-Hydroxymandelate racemase (EC 5.1.2.2), encoded by MetaCyc_GBYB_947_MONOMER.
- H2O + crotonobetainyl-CoA <-> L-carnitinyl-CoA in the intracellular. MNXR61895_i (EC 4.2.1.-), encoded by MetaCyc_GBYB_3563_MONOMER.
- ADP + single-stranded DNA + phosphate <-> a supercoiled duplex DNA + ATP in the intracellular. MNXR63871_i, encoded by MetaCyc_GBYB_2412_MONOMER or MetaCyc_GBYB_3040_MONOMER or MetaCyc_GBYB_3368_MONOMER or MetaCyc_GBYB_3782_MONOMER.
- an insertion sequence element IS30 <-> an insertion sequence IS30 with integrated transposon in the intracellular. MNXR24206_i (EC 2.7.7.-), encoded by MetaCyc_GBYB_3954_MONOMER or MetaCyc_GBYB_3955_MONOMER or MetaCyc_GBYB_3966_MONOMER or MetaCyc_GBYB_3968_MONOMER or MetaCyc_GBYB_3970_MONOMER or MetaCyc_GBYB_3999_MONOMER or MetaCyc_GBYB_4000_MONOMER or MetaCyc_GBYB_4351_MONOMER or MetaCyc_GBYB_4440_MONOMER or MetaCyc_GBYB_4533_MONOMER or MetaCyc_GBYB_5259_MONOMER or MetaCyc_GBYB_5691_MONOMER or MetaCyc_GBYB_5841_MONOMER or MetaCyc_GBYB_6024_MONOMER or MetaCyc_GBYB_6413_MONOMER or MetaCyc_GBYB_496_MONOMER or MetaCyc_GBYB_785_MONOMER or MetaCyc_GBYB_786_MONOMER or MetaCyc_GBYB_960_MONOMER or MetaCyc_GBYB_961_MONOMER or MetaCyc_GBYB_1289_MONOMER or MetaCyc_GBYB_1724_MONOMER or MetaCyc_GBYB_1725_MONOMER or MetaCyc_GBYB_1775_MONOMER or MetaCyc_GBYB_1777_MONOMER or MetaCyc_GBYB_1778_MONOMER or MetaCyc_GBYB_1964_MONOMER or MetaCyc_GBYB_2106_MONOMER or MetaCyc_GBYB_2169_MONOMER or MetaCyc_GBYB_3718_MONOMER.
- a 3' half-tRNA molecule with a hydroxyl on its 5' end <-> a ligated tRNA in the intracellular. MNXR24190_i (EC 6.5.1.-), encoded by MetaCyc_GBYB_3711_MONOMER.
- an AP(apurinic or apyrimidinic) site created by glycosylic bond cleavage <-> AP site removed from DNA in the intracellular. MNXR19648_i (EC 3.1.21.2), encoded by MetaCyc_GBYB_6408_MONOMER.
- H2O + (9Z,12Z)-15,16-epoxyoctadeca-9,12-dienoate <-> (9Z,12Z)-15,16-dihydroxyoctadeca-9,12-dienoate in the intracellular. MNXR21943_i, encoded by MetaCyc_GBYB_5093_MONOMER.
- (12Z,15Z)-9,10-epoxyoctadeca-12,15-dienoate + H2O <-> (12Z,15Z)-9,10-dihydroxyoctadeca-12,15-dienoate in the intracellular. MNXR21944_i, encoded by MetaCyc_GBYB_5093_MONOMER.
- H2O + (9Z,15Z)-12,13-epoxy-octadeca-9,15-dienoate <-> (9Z,15Z)-12,13-dihydroxyoctadeca-9,15-dienoate in the intracellular. MNXR21945_i, encoded by MetaCyc_GBYB_5093_MONOMER.
- a peptidoglycan polymer <-> a peptidoglycan polymer with GlcNAc end + a peptidoglycan polymer with 1,6-anhydromuropeptide end in the intracellular. MNXR24217_i (EC 3.2.1.-), encoded by MetaCyc_GBYB_453_MONOMER or MetaCyc_GBYB_3570_MONOMER.
- H(+) + UDP-N-acetylmuramoyl-L-alanyl-gamma-D-glutamyl-L-lysyl-D-alanyl-D-alanine(3-) + ADP + phosphate <-> ATP + D-alanyl-D-alanine + UDP-N-acetylmuramoyl-L-alanyl-D-gamma-glutamyl-L-lysine(3-) in the intracellular. MNXR26369_i (EC 6.3.2.10), encoded by MetaCyc_GBYB_3549_MONOMER.
- H(+) + UDP-N-acetylmuramoyl-L-alanyl-D-gamma-glutamyl-meso-2,6-diaminoheptanedioate(4-) + ADP + phosphate <-> ATP + UDP-N-acetyl-alpha-D-muramate + L-Ala-D-Glu-meso-A2pm in the intracellular. MNXR56026_i (EC 6.3.2.-), encoded by MetaCyc_GBYB_3496_MONOMER.
- H2O + phosphatidylglycerophosphate (1-octadecenoyl(9Z), 2-palmitoyl) <-> phosphate + 1-18:1-2-16:0-phosphatidylglycerol in the intracellular. MNXR62919_i (EC 3.1.3.27), encoded by MetaCyc_GBYB_3476_MONOMER.
- H2O + benzyl-6-hydroxy-2-cyclohexene-on-oyl <-> H(+) + benzyl alcohol + 6-hydroxy-2-cyclohexen-one-carboxylate in the intracellular. MNXR22022_i (EC 3.1.1.1), encoded by MetaCyc_GBYB_4801_MONOMER or MetaCyc_GBYB_2107_MONOMER or MetaCyc_GBYB_5637_MONOMER or MetaCyc_GBYB_1006_MONOMER or MetaCyc_GBYB_2673_MONOMER.
- H2O + salicyl-6-hydroxy-2-cyclohexene-on-oyl <-> H(+) + salicyl alcohol + 6-hydroxy-2-cyclohexen-one-carboxylate in the intracellular. MNXR22021_i (EC 3.1.1.1), encoded by MetaCyc_GBYB_4801_MONOMER or MetaCyc_GBYB_2107_MONOMER or MetaCyc_GBYB_5637_MONOMER or MetaCyc_GBYB_1006_MONOMER or MetaCyc_GBYB_2673_MONOMER.
- (S)-4,5-dihydroxypentane-2,3-dione <-> (2S,4S)-2-methyl-2,4-dihydroxydihydrofuran-3-one in the intracellular. MNXR20792_i, no gene assigned.
- H2O + (2S,4S)-2-methyl-2,4-dihydroxydihydrofuran-3-one <-> (2S,4S)-2-methyl-2,3,3,4-tetrahydroxytetrahydrofuran in the intracellular. MNXR20794_i, no gene assigned.
- 2-Hydroxy-2,4-pentadienoate <-> (3Z)-2-oxopent-3-enoate in the intracellular. MNXR63002_i, no gene assigned.
- H(+) + 3-isopropenyl-6-oxoheptanoate <-> 7-hydroxy-4-isopropenyl-7-methyloxepan-2-one in the intracellular. MNXR24096_i (EC 1.14.13.105), no gene assigned.
- a cis-Δ3-decenoyl-[acp] <-> a trans-Δ2-decenoyl-[acp] in the intracellular. MNXR20037_i (EC 5.3.3.14), no gene assigned.
- H2O + 1,6-anhydro-N-acetyl-beta-muramate + ATP <-> H(+) + N-acetyl-beta-muramate 6-phosphate + ADP in the intracellular. ATP:1,6-anhydro-N-acetylmuramate 6-phosphotransferase (EC 2.7.1.170), encoded by MetaCyc_GBYB_3415_MONOMER.
- (S)-4,5-dihydroxypentane-2,3-dione <-> (2R,4S)-2-methyl-2,4-dihydroxydihydrofuran-3-one in the intracellular. MNXR62124_i, no gene assigned.
- H2O + (2R,4S)-2-methyl-2,4-dihydroxydihydrofuran-3-one <-> (2R,4S)-2-methyltetrahydrofuran-2,3,3,4-tetrol in the intracellular. MNXR62125_i, no gene assigned.
- 1-pyrroline + H2O <-> 4-ammoniobutanal in the intracellular. R07408 (EC 1.4.3.10, 1.5.99.6, 2.6.1.82), no gene assigned.
- H2O + 1,2-diacyl-sn-glycerol 3-diphosphate <-> H(+) + a 1,2-diacylglycerol-3-phosphate + phosphate in the intracellular. 1,2-diacyl-sn-glycerol-3-diphosphate phosphohydrolase (EC 3.1.3.81), encoded by MetaCyc_GBYB_4664_MONOMER or MetaCyc_GBYB_5324_MONOMER or MetaCyc_GBYB_1630_MONOMER or MetaCyc_GBYB_3277_MONOMER.
- H2O + an (S)-2-haloacid <-> (R)-2-hydroxyacid + halide in the intracellular. MNXR61477_i (EC 3.8.1.10, 3.8.1.2), encoded by MetaCyc_GBYB_4760_MONOMER or MetaCyc_GBYB_2616_MONOMER or MetaCyc_GBYB_3596_MONOMER.
- N(6)-acetyl-L-lysine zwitterion + a deacetylated histone <-> an acetylated histone in the intracellular. MNXR19964_i (EC 3.5.1.98), encoded by MetaCyc_GBYB_332_MONOMER or MetaCyc_GBYB_2491_MONOMER or MetaCyc_GBYB_2982_MONOMER.
- an AP(apurinic or apyrimidinic) site created by glycosylic bond cleavage <-> a damaged DNA (purine or pyrimidine) in the intracellular. MNXR24139_i (EC 3.2.2.23), encoded by MetaCyc_GBYB_758_MONOMER.
- H2O + Asn-tRNA(Asn) <-> 2 H(+) + L-asparagine zwitterion + tRNA(Asn) in the intracellular. MNXR62606_i (EC 3.1.1.29), encoded by MetaCyc_GBYB_751_MONOMER.
- a (R)-3-hydroxycerotoyl-[acp] <-> a trans-hexacos-2-enoyl-[acp] + H2O in the intracellular. MNXR20822_i (EC 2.3.1.-), no gene assigned.
- 4 H(+) + phthalate(2-) + 2,2'-disulfonyl azobenzene + 3-[(4-amino-6-chloro-1,3,5-triazin-2-yl)amino]benzenesulfonate <-> Reactive Blue 5 + hydrogen peroxide in the intracellular. MNXR21736_i (EC 1.11.1.19), encoded by MetaCyc_GBYB_4750_MONOMER.
- D-galacturonate <-> D-tagaturonate in the intracellular. MNXR2850_i (EC 5.3.1.12), no gene assigned.
- a (R)-3-hydroxylignoceroyl-[acp] <-> a trans-tetracos-2-enoyl-[acp] + H2O in the intracellular. MNXR24544_i (EC 2.3.1.-), no gene assigned.
- a (R)-3-hydroxyarachidoyl-[acp] <-> a trans-eicos-2-enoyl-[acp] + H2O in the intracellular. MNXR24494_i (EC 2.3.1.-), no gene assigned.
- DNA combined with exogenous DNA to form a recombinational junction <-> resolution of recombinational junction formation of two intact strands in the intracellular. MNXR19655_i (EC 3.1.22.4), encoded by MetaCyc_GBYB_3405_MONOMER or MetaCyc_GBYB_3407_MONOMER.
- single-stranded DNA <-> a short RNA Segment in the intracellular. MNXR63873_i (EC 2.7.7.-), encoded by MetaCyc_GBYB_4632_MONOMER.
- H2O + 3-trans,5-cis-tetradecadienoyl-CoA <-> H(+) + CoA + 3-trans,5-cis-tetradecadienoate in the intracellular. MNXR63918_i (EC 3.1.2.-), encoded by MetaCyc_GBYB_2468_MONOMER.
- 6-O-phosphono-D-glucono-1,5-lactone + a reduced cofactor F420 <-> beta-D-glucose 6-phosphate(2-) + an oxidized factor F420 in the intracellular. MNXR21362_i (EC 1.1.98.2), encoded by MetaCyc_GBYB_2214_MONOMER.
- beta-D-fructofuranose + beta-D-glucose 6-phosphate(2-) <-> sucrose 6(F)-phosphate(2-) + H2O in the intracellular. MNXR19759_i (EC 3.2.1.26), encoded by MetaCyc_GBYB_4988_MONOMER.
- a protein with correct disulfide bonds <-> a protein with incorrect disulfide bonds in the intracellular. MNXR20038_i (EC 5.3.4.1), encoded by MetaCyc_GBYB_5250_MONOMER or MetaCyc_GBYB_6258_MONOMER or MetaCyc_GBYB_590_MONOMER.
- H(+) + sulfate + choline <-> choline sulfate + H2O in the intracellular. Choline sulfate sulfohydrolase (EC 3.1.6.6), encoded by MetaCyc_GBYB_5919_MONOMER.
- a DNA segment <-> a DNA segment in reverse orientation in the intracellular. MNXR24194_i (EC 5.99.1.-), encoded by MetaCyc_GBYB_4988_MONOMER or MetaCyc_GBYB_972_MONOMER or MetaCyc_GBYB_2172_MONOMER.
- a phosphorylated isocitrate dehydrogenase + ADP <-> an isocitrate dehydrogenase + ATP in the intracellular. MNXR20632_i (EC 2.7.11.5), encoded by MetaCyc_GBYB_581_MONOMER.
- H(+) + serine zwitterion + phosphate <-> H(+) + O-phosphonatooxyserine(2-) + H2O in the intracellular. MNXR56429_i (EC 3.1.3.3), encoded by MetaCyc_GBYB_1041_MONOMER or MetaCyc_GBYB_2322_MONOMER.
- H2O + a protein-L-tyrosine phosphate <-> a [protein]-L-tyrosine + phosphate in the intracellular. MNXR20666_i (EC 3.1.3.48), encoded by MetaCyc_GBYB_2735_MONOMER or MetaCyc_GBYB_3273_MONOMER.
- D-arabinose 5-phosphate <-> D-ribulose 5-phosphate(2-) in the intracellular. D-arabinose-5-phosphate aldose-ketose-isomerase (EC 5.3.1.13), encoded by MetaCyc_GBYB_3262_MONOMER.
- glycine + L-tyrosine zwitterion + L-aspartate(1-) + L-lysinium(1+) + L-threonine zwitterion + L-isoleucine zwitterion + L-leucine zwitterion + L-valine zwitterion + L-argininium(1+) + L-asparagine zwitterion + glutamate(1-) + L-glutamine zwitterion + L-proline + L-histidine zwitterion + L-alanine zwitterion + L-serine + L-cysteine zwitterion + L-methionine zwitterion + L-phenylalanine + L-tryptophan zwitterion + AMP + GMP(3-) + CMP + UMP(2-) + dAMP + dGMP(2-) + dCMP(2-) + dTMP + glycogen + ATP -> ADP + phosphate + biomass in the biomass. BIOMASS_REACTION, no gene assigned.
- H2O + long chain polyphosphate <-> long chain polyphosphate + phosphate in the intracellular. MNXR20341_i (EC 3.6.1.11), encoded by MetaCyc_GBYB_1627_MONOMER.
- ATP + long chain polyphosphate <-> long chain polyphosphate + ADP in the intracellular. MNXR20651_i (EC 2.7.4.1), encoded by MetaCyc_GBYB_4084_MONOMER or MetaCyc_GBYB_1626_MONOMER.
- H2O + beta-D-fructofuranoside <-> beta-D-fructofuranose + beta-D-fructofuranoside in the intracellular. MNXR63848_i (EC 3.2.1.26), encoded by MetaCyc_GBYB_4988_MONOMER.